Cardiolipin Biosynthesis CL(12:0/16:0/18:1(11Z)/26:0) (PW007239)

Organism: Saccharomyces cerevisiae S288C
Source: YMDB

Proteins
Probable 1-acyl-sn-glycerol-3-phosphate acyltransferase (SLC1, YDL052C, P33333); Glycerol-3-phosphate O-acyltransferase 1 (GPT1, YBL011W, P32784); Glycerol-3-phosphate O-acyltransferase 2 (GPT2, YKR067W, P36148); Lysophospholipid acyltransferase (ALE1, YOR175C, Q08548); CDP-diacylglycerol--glycerol-3-phosphate 3-phosphatidyltransferase (PGS1, YCL004W, P25578); Phosphatidate cytidylyltransferase (CDS1, YBR029C, P38221); Cardiolipin synthase (CRD1, YDL142C, Q07560); Lipase 5 (TGL5, YOR081C, Q12043); Lipase 4 (TGL4, YKR089C, P36165); Phosphatidylglycerophosphatase GEP4, mitochondrial (GEP4, YHR100C, P38812); Taz1p (N1NWI7); Cld1p (N1P9W4); Mitochondrial distribution and morphology protein 35 (MDM35, YKL053C-A, O60200); Mitochondrial distribution and morphology protein 10 (MDM10, YAL010C, P18409); Maintenance of mitochondrial morphology protein 1 (MMM1, YLL006W, P41800); Mitochondrial distribution and morphology protein 34 (MDM34, YGL219C, P53083); Phosphatidate cytidylyltransferase, mitochondrial (TAM41, YGR046W, P53230); Protein UPS1, mitochondrial (UPS1, YLR193C, Q05776); Lysophosphatidic acid:oleoyl-CoA acyltransferase 1 (LOA1, YPR139C, Q06508); Mitochondrial distribution and morphology protein 12 (MDM12, YOL009C, Q92328)

Metabolites
Coenzyme A; Glycerol 3-phosphate; Pyrophosphate; LPA(16:0/0:0); Cytidine triphosphate; Palmityl-CoA; Dihydroxyacetone phosphate; Cytidine monophosphate; NADPH; NADP; hexadec-2-enoyl-CoA; palmitoyl-CoA; hydron; water; phosphate; PA(12:0/16:0); PA(16:0/16:1(9Z)); CL(12:0/16:0/18:1(11Z)/26:0); 1-MLCL(0:0/16:0/16:0/16:0); 2-MLCL(16:0/16:0/16:0/0:0); CDP-DG(12:0/16:0); CDP-DG(18:1(11Z)/26:0); PGP(16:0/16:0); PG(16:0/16:0); Glycerone phosphate

Reactions of these enzymes among the pathway's metabolites
1. PA(12:0/16:0) + Hydrogen Ion + Cytidine triphosphate => Pyrophosphate + CDP-DG(12:0/16:0); enzyme: Phosphatidate cytidylyltransferase (CDS1), Phosphatidate cytidylyltransferase, mitochondrial (TAM41)
2. CDP-DG(12:0/16:0) + Glycerol 3-phosphate => PGP(16:0/16:0) + Hydrogen Ion + Cytidine monophosphate; enzyme: CDP-diacylglycerol--glycerol-3-phosphate 3-phosphatidyltransferase (PGS1)
3. PGP(16:0/16:0) + water => phosphate + PG(16:0/16:0); enzyme: Phosphatidylglycerophosphatase GEP4, mitochondrial (GEP4)
4. PG(16:0/16:0) + CDP-DG(18:1(11Z)/26:0) => Cytidine monophosphate + Hydrogen Ion + CL(12:0/16:0/18:1(11Z)/26:0); enzyme: Cardiolipin synthase (CRD1)
5. CL(12:0/16:0/18:1(11Z)/26:0) => 1-MLCL(0:0/16:0/16:0/16:0); enzyme: Cld1p (N1P9W4)
6. 2-MLCL(16:0/16:0/16:0/0:0) => CL(12:0/16:0/18:1(11Z)/26:0); enzyme: Taz1p (N1NWI7)